GCA_900200035.1 (dienerlab/2026_strain_course): L-lactaldehyde degradation (anaerobic)
Organism: an organism or community that the file does not name
4 reactions and 4 genes.

reaction | equation | compartment | EC | gene rule | PMID
rxn01305_c0: 1,2-Ethanediol:NAD+ oxidoreductase | NAD + 1,2-Ethanediol ⇌ H+ + NADH + Glycolaldehyde | cytosol | 1.1.1.77 | FZTC01000006_1_37 or FZTC01000012_1_157 or FZTC01000018_1_22 or FZTC01000022_1_315 | -
rxn01615_c0: Propane-1,2-diol:NAD+ oxidoreductase | NAD + 1,2-Propanediol ⇌ H+ + NADH + L-Lactaldehyde | cytosol | 1.1.1.77 | FZTC01000006_1_37 or FZTC01000012_1_157 or FZTC01000018_1_22 or FZTC01000022_1_315 | -
rxn15317_c0: (S)-Propane-1,2-diol:NAD+ oxidoreductase | NAD + (2S)-propane-1,2-diol ⇌ H+ + NADH + L-Lactaldehyde | cytosol | 1.1.1.77 | FZTC01000006_1_37 or FZTC01000012_1_157 or FZTC01000018_1_22 or FZTC01000022_1_315 | -
rxn02209_c0: (R)-Propane-1,2-diol:NAD+ oxidoreductase | NAD + (R)-1,2-Propanediol ⇌ H+ + NADH + D-Lactaldehyde | cytosol | 1.1.1.77 | FZTC01000006_1_37 or FZTC01000012_1_157 or FZTC01000018_1_22 or FZTC01000022_1_315 | -